draft (petemeng/metagenomics-best-practices): Fatty acid synthesis
Organism: an organism or community that the file does not name
4 reactions and 7 genes.
The model file names no subsystems; reactions are grouped by the subsystem or pathway that their identifiers have in BiGG, VMH, KEGG or MetaCyc, so a group may be only a fragment of its pathway.

reaction | equation | compartment | EC | gene rule | PMID
Fatty acid biosynthesis (n-C14:1) | Dodecanoyl-ACP (n-C12:0ACP) + 2 H+ + Malonyl-[acyl-carrier protein] + Nicotinamide adenine dinucleotide phosphate - reduced => Acyl carrier protein + CO2 + H2O + Nicotinamide adenine dinucleotide phosphate + Cis-tetradec-7-enoyl-[acyl-carrier protein] (n-C14:1) | cytosol | - | SGB_006__k141_31088_2 or (SGB_006__k141_14148_4 and SGB_006__k141_31088_2) | -
B-ketoacyl synthetase (octadecanoate) | Acetyl-CoA + 23 H+ + 8 Malonyl CoA + 16 Nicotinamide adenine dinucleotide phosphate - reduced => 8 CO2 + 9 Coenzyme A + 7 H2O + 16 Nicotinamide adenine dinucleotide phosphate + Octadecanoate (n-C18:0) | cytosol | 2.3.1.41 | (SGB_006__k141_29131_1 and SGB_006__k141_29131_2 and SGB_006__k141_38698_2) or (SGB_006__k141_29131_1 and SGB_006__k141_29131_2 and SGB_006__k141_31088_1 and SGB_006__k141_50976_2) | -
B-ketoacyl synthetase (n-C18:1) | Acetyl-CoA + 22 H+ + 8 Malonyl CoA + 15 Nicotinamide adenine dinucleotide phosphate - reduced => 8 CO2 + 9 Coenzyme A + 7 H2O + 15 Nicotinamide adenine dinucleotide phosphate + Octadecenoate (n-C18:1) | cytosol | - | (SGB_006__k141_29131_1 and SGB_006__k141_29131_2 and SGB_006__k141_38698_2) or (SGB_006__k141_29131_1 and SGB_006__k141_29131_2 and SGB_006__k141_31088_1 and SGB_006__k141_50976_2) | -
B-ketoacyl synthetase (n-C16:1) | Acetyl-CoA + 19 H+ + 7 Malonyl CoA + 13 Nicotinamide adenine dinucleotide phosphate - reduced => 7 CO2 + 8 Coenzyme A + 6 H2O + Hexadecenoate (n-C16:1) + 13 Nicotinamide adenine dinucleotide phosphate | cytosol | - | (SGB_006__k141_29131_1 and SGB_006__k141_29131_2 and SGB_006__k141_38698_2) or (SGB_006__k141_29131_1 and SGB_006__k141_29131_2 and SGB_006__k141_31088_1 and SGB_006__k141_50976_2) | -

Genes: SGB_006__k141_31088_2, SGB_006__k141_14148_4, SGB_006__k141_29131_1, SGB_006__k141_29131_2, SGB_006__k141_38698_2, SGB_006__k141_31088_1, SGB_006__k141_50976_2